One subsystem of EMBL GEMs Oxalobacter formigenes HC 1, a genome-scale metabolic model of Oxalobacter formigenes HC 1: 93 reactions and 29 genes.
The model file names no subsystems; reactions are grouped by the subsystem or pathway that their identifiers have in BiGG, VMH, KEGG or MetaCyc, so a group may be only a fragment of its pathway.

1. 3-oxoacyl-[acyl-carrier-protein] reductase (n-C4:0), EC 1.1.1.100
   Acetoacetyl-ACP + H+ + NADPH <-> (3R)-3-Hydroxyacyl-[acyl-carrier protein] + NADP+  (cytosol)
   Genes: fabG or WP_036602880.1

2. 3-hydroxyacyl-[acyl-carrier-protein] dehydratase (n-C4:0), EC 4.2.1.58
   (3R)-3-Hydroxyacyl-[acyl-carrier protein] -> But-2-enoyl-[acyl-carrier protein] + H2O  (cytosol)
   Genes: fabZ

3. Enoyl-[acyl-carrier-protein] reductase (NADH) (n-C4:0), EC 2.3.1.-
   But-2-enoyl-[acyl-carrier protein] + H+ + NADH -> Butyryl-ACP (n-C4:0ACP) + NAD+  (cytosol)
   Genes: fabI

4. 3-oxoacyl-[acyl-carrier-protein] synthase (n-C6:0), EC 2.3.1.86
   Butyryl-ACP (n-C4:0ACP) + H+ + Malonyl-[acyl-carrier protein] -> 3-Oxohexanoyl-[acyl-carrier protein] + Acyl carrier protein + CO2  (cytosol)
   Genes: BRW83_RS10660 or WP_005879474.1

5. 3-oxoacyl-[acyl-carrier-protein] reductase (n-C6:0), EC 2.3.1.86
   3-Oxohexanoyl-[acyl-carrier protein] + H+ + NADPH <-> (R)-3-Hydroxyhexanoyl-[acyl-carrier protein] + NADP+  (cytosol)
   Genes: fabG or WP_036602880.1

6. 3-hydroxyacyl-[acyl-carrier-protein] dehydratase (n-C6:0), EC 4.2.1.59
   (R)-3-Hydroxyhexanoyl-[acyl-carrier protein] -> H2O + Trans-Hex-2-enoyl-[acyl-carrier protein]  (cytosol)
   Genes: fabZ

7. Enoyl-[acyl-carrier-protein] reductase (NADH) (n-C6:0), EC 2.3.1.-
   H+ + NADH + Trans-Hex-2-enoyl-[acyl-carrier protein] -> Hexanoyl-ACP (n-C6:0ACP) + NAD+  (cytosol)
   Genes: fabI

8. 3-oxoacyl-[acyl-carrier-protein] synthase (n-C8:0), EC 2.3.1.86
   H+ + Hexanoyl-ACP (n-C6:0ACP) + Malonyl-[acyl-carrier protein] -> 3-Oxooctanoyl-[acyl-carrier protein] + Acyl carrier protein + CO2  (cytosol)
   Genes: BRW83_RS10660 or WP_005879474.1

9. 3-oxoacyl-[acyl-carrier-protein] reductase (n-C8:0), EC 2.3.1.86
   3-Oxooctanoyl-[acyl-carrier protein] + H+ + NADPH <-> (R)-3-Hydroxyoctanoyl-[acyl-carrier protein] + NADP+  (cytosol)
   Genes: fabG or WP_036602880.1

10. 3-hydroxyacyl-[acyl-carrier-protein] dehydratase (n-C8:0), EC 4.2.1.59
   (R)-3-Hydroxyoctanoyl-[acyl-carrier protein] -> H2O + Trans-Oct-2-enoyl-[acyl-carrier protein]  (cytosol)
   Genes: fabZ

11. Enoyl-[acyl-carrier-protein] reductase (NADH) (n-C8:0), EC 2.3.1.-
   H+ + NADH + Trans-Oct-2-enoyl-[acyl-carrier protein] -> NAD+ + Octanoyl-ACP (n-C8:0ACP)  (cytosol)
   Genes: fabI

12. 3-oxoacyl-[acyl-carrier-protein] synthase (n-C10:0), EC 2.3.1.86
   H+ + Malonyl-[acyl-carrier protein] + Octanoyl-ACP (n-C8:0ACP) -> 3-Oxodecanoyl-[acyl-carrier protein] + Acyl carrier protein + CO2  (cytosol)
   Genes: BRW83_RS10660 or WP_005879474.1

13. 3-oxoacyl-[acyl-carrier-protein] reductase (n-C10:0), EC 2.3.1.86
   3-Oxodecanoyl-[acyl-carrier protein] + H+ + NADPH <-> (R)-3-Hydroxydecanoyl-[acyl-carrier protein] + NADP+  (cytosol)
   Genes: fabG or WP_036602880.1

14. 3-hydroxyacyl-[acyl-carrier-protein] dehydratase (n-C10:0), EC 4.2.1.59
   (R)-3-Hydroxydecanoyl-[acyl-carrier protein] -> H2O + Trans-Dec-2-enoyl-[acyl-carrier protein]  (cytosol)
   Genes: fabZ

15. Enoyl-[acyl-carrier-protein] reductase (NADH) (n-C10:0), EC 2.3.1.-
   H+ + NADH + Trans-Dec-2-enoyl-[acyl-carrier protein] -> Decanoyl-ACP (n-C10:0ACP) + NAD+  (cytosol)
   Genes: fabI

16. 3-oxoacyl-[acyl-carrier-protein] synthase (n-C12:0), EC 2.3.1.86
   Decanoyl-ACP (n-C10:0ACP) + H+ + Malonyl-[acyl-carrier protein] -> 3-Oxododecanoyl-[acyl-carrier protein] + Acyl carrier protein + CO2  (cytosol)
   Genes: BRW83_RS10660 or WP_005879474.1

17. 3-oxoacyl-[acyl-carrier-protein] reductase (n-C12:0), EC 2.3.1.86
   3-Oxododecanoyl-[acyl-carrier protein] + H+ + NADPH <-> (R)-3-Hydroxydodecanoyl-[acyl-carrier protein] + NADP+  (cytosol)
   Genes: fabG or WP_036602880.1

18. 3-hydroxyacyl-[acyl-carrier-protein] dehydratase (n-C12:0), EC 4.2.1.59
   (R)-3-Hydroxydodecanoyl-[acyl-carrier protein] -> H2O + Trans-Dodec-2-enoyl-[acyl-carrier protein]  (cytosol)
   Genes: fabZ

19. Enoyl-[acyl-carrier-protein] reductase (NADH) (n-C12:0), EC 2.3.1.-
   H+ + NADH + Trans-Dodec-2-enoyl-[acyl-carrier protein] -> Dodecanoyl-ACP (n-C12:0ACP) + NAD+  (cytosol)
   Genes: fabI

20. 3-oxoacyl-[acyl-carrier-protein] synthase (n-C14:0), EC 2.3.1.86
   Dodecanoyl-ACP (n-C12:0ACP) + H+ + Malonyl-[acyl-carrier protein] -> 3-Oxotetradecanoyl-[acyl-carrier protein] + Acyl carrier protein + CO2  (cytosol)
   Genes: BRW83_RS10660 or WP_005879474.1

21. 3-oxoacyl-[acyl-carrier-protein] reductase (n-C14:0), EC 2.3.1.86
   3-Oxotetradecanoyl-[acyl-carrier protein] + H+ + NADPH <-> (R)-3-Hydroxytetradecanoyl-[acyl-carrier protein] + NADP+  (cytosol)
   Genes: fabG or WP_036602880.1

22. 3-hydroxyacyl-[acyl-carrier-protein] dehydratase (n-C14:0), EC 4.2.1.59
   (R)-3-Hydroxytetradecanoyl-[acyl-carrier protein] -> H2O + Trans-Tetradec-2-enoyl-[acyl-carrier protein]  (cytosol)
   Genes: fabZ

23. Enoyl-[acyl-carrier-protein] reductase (NADH) (n-C14:0), EC 2.3.1.-
   H+ + NADH + Trans-Tetradec-2-enoyl-[acyl-carrier protein] -> Myristoyl-ACP (n-C14:0ACP) + NAD+  (cytosol)
   Genes: fabI

24. 3-oxoacyl-[acyl-carrier-protein] synthase (n-C16:0), EC 2.3.1.86
   H+ + Malonyl-[acyl-carrier protein] + Myristoyl-ACP (n-C14:0ACP) -> 3-Oxohexadecanoyl-[acyl-carrier protein] + Acyl carrier protein + CO2  (cytosol)
   Genes: BRW83_RS10660 or WP_005879474.1

25. 3-oxoacyl-[acyl-carrier-protein] reductase (n-C16:0), EC 2.3.1.86
   3-Oxohexadecanoyl-[acyl-carrier protein] + H+ + NADPH <-> R-3-hydroxypalmitoyl-[acyl-carrier protein] + NADP+  (cytosol)
   Genes: fabG or WP_036602880.1

26. 3-hydroxyacyl-[acyl-carrier-protein] dehydratase (n-C16:0), EC 4.2.1.59
   R-3-hydroxypalmitoyl-[acyl-carrier protein] -> H2O + Trans-Hexadec-2-enoyl-[acyl-carrier protein]  (cytosol)
   Genes: fabZ

27. Enoyl-[acyl-carrier-protein] reductase (NADH) (n-C16:0), EC 1.3.1.9
   H+ + NADH + Trans-Hexadec-2-enoyl-[acyl-carrier protein] -> NAD+ + Palmitoyl-ACP (n-C16:0ACP)  (cytosol)
   Genes: fabI

28. 3-oxoacyl-[acyl-carrier-protein] synthase (n-C18:0), EC 2.3.1.41
   H+ + Malonyl-[acyl-carrier protein] + Palmitoyl-ACP (n-C16:0ACP) -> 3-Oxooctadecanoyl-[acyl-carrier protein] + Acyl carrier protein + CO2  (cytosol)
   Genes: BRW83_RS10660 or WP_005879474.1

29. 3-oxoacyl-[acyl-carrier-protein] reductase (n-C18:0), EC 1.1.1.100
   3-Oxooctadecanoyl-[acyl-carrier protein] + H+ + NADPH <-> (R)-3-Hydroxyoctadecanoyl-[acyl-carrier protein] + NADP+  (cytosol)
   Genes: fabG or WP_036602880.1

30. 3-hydroxyacyl-[acyl-carrier-protein] dehydratase (n-C18:0), EC 4.2.1.61
   (R)-3-Hydroxyoctadecanoyl-[acyl-carrier protein] -> H2O + Trans-octadec-2-enoyl-[acyl-carrier protein]  (cytosol)
   Genes: fabZ

31. Enoyl-[acyl-carrier-protein] reductase (NADH) (n-C18:0), EC 1.3.1.9
   H+ + NADH + Trans-octadec-2-enoyl-[acyl-carrier protein] -> NAD+ + Octadecanoyl-ACP (n-C18:0ACP)  (cytosol)
   Genes: fabI

32. Enoyl-[acyl-carrier-protein] reductase (NADPH) (n-C18:0), EC 1.3.1.10
   H+ + NADPH + Trans-octadec-2-enoyl-[acyl-carrier protein] -> NADP+ + Octadecanoyl-ACP (n-C18:0ACP)  (cytosol)
   Genes: fabI

33. Acyl-[acyl-carrier-protein] synthetase (n-C14:0), EC 6.2.1.20
   Acyl carrier protein + ATP + Tetradecanoate (n-C14:0) -> AMP + Myristoyl-ACP (n-C14:0ACP) + Diphosphate  (cytosol)

34. Acyl-[acyl-carrier-protein] synthetase  (n-C16:0), EC 6.2.1.20
   Acyl carrier protein + ATP + Hexadecanoate (n-C16:0) -> AMP + Palmitoyl-ACP (n-C16:0ACP) + Diphosphate  (cytosol)

35. Acyl-[acyl-carrier-protein] synthetase  (n-C16:1)
   Acyl carrier protein + ATP + Hexadecenoate (n-C16:1) -> AMP + Cis-hexadec-9-enoyl-[acyl-carrier protein] (n-C16:1) + Diphosphate  (cytosol)

36. 3-oxoacyl-[acyl-carrier-protein] synthase (n-C18:1), EC 2.3.1.179
   H+ + Cis-hexadec-9-enoyl-[acyl-carrier protein] (n-C16:1) + Malonyl-[acyl-carrier protein] -> 3-oxo-cis-vacc-11-enoyl-[acyl-carrier protein] + Acyl carrier protein + CO2  (cytosol)
   Genes: BRW83_RS10660 or WP_005879474.1

37. 3-oxoacyl-[acyl-carrier-protein] reductase (n-C18:1), EC 1.1.1.100
   3-oxo-cis-vacc-11-enoyl-[acyl-carrier protein] + H+ + NADPH -> (R)-3-hydroxy-cis-vacc-11-enoyl-[acyl-carrier protein] + NADP+  (cytosol)
   Genes: fabG or WP_036602880.1

38. 3-hydroxyacyl-[acyl-carrier-protein] dehydratase (n-C18:1), EC 4.2.1.61
   (R)-3-hydroxy-cis-vacc-11-enoyl-[acyl-carrier protein] -> H2O + Trans-3-cis-11-vacceoyl-[acyl-carrier protein]  (cytosol)
   Genes: fabZ

39. Enoyl-[acyl-carrier-protein] reductase (NADH) (n-C18:1), EC 1.3.1.9
   H+ + NADH + Trans-3-cis-11-vacceoyl-[acyl-carrier protein] -> NAD+ + Cis-octadec-11-enoyl-[acyl-carrier protein] (n-C18:1)  (cytosol)
   Genes: fabI

40. Enoyl-[acyl-carrier-protein] reductase (NADPH) (n-C18:1), EC 1.3.1.10
   H+ + NADPH + Trans-3-cis-11-vacceoyl-[acyl-carrier protein] -> NADP+ + Cis-octadec-11-enoyl-[acyl-carrier protein] (n-C18:1)  (cytosol)
   Genes: fabI

41. Acyl-[acyl-carrier-protein] synthetase  (n-C18:0), EC 6.2.1.20
   Acyl carrier protein + ATP + Octadecanoate (n-C18:0) -> AMP + Octadecanoyl-ACP (n-C18:0ACP) + Diphosphate  (cytosol)

42. Acyl-[acyl-carrier-protein] synthetase  (n-C12:0), EC 6.2.1.
   Acyl carrier protein + ATP + Dodecanoate (n-C12:0) -> AMP + Dodecanoyl-ACP (n-C12:0ACP) + Diphosphate  (cytosol)

43. Enoyl-[acyl-carrier-protein] reductase (NADPH) (n-C16:0), EC 1.3.1.10
   H+ + NADPH + Trans-Hexadec-2-enoyl-[acyl-carrier protein] -> NADP+ + Palmitoyl-ACP (n-C16:0ACP)  (cytosol)
   Genes: fabI

44. Enoyl-[acyl-carrier-protein] reductase (NADPH) (n-C14:0), EC 2.3.1.86
   H+ + NADPH + Trans-Tetradec-2-enoyl-[acyl-carrier protein] -> Myristoyl-ACP (n-C14:0ACP) + NADP+  (cytosol)
   Genes: fabI

45. Enoyl-[acyl-carrier-protein] reductase (NADPH) (n-C12:0), EC 2.3.1.86
   H+ + NADPH + Trans-Dodec-2-enoyl-[acyl-carrier protein] -> Dodecanoyl-ACP (n-C12:0ACP) + NADP+  (cytosol)
   Genes: fabI

46. Enoyl-[acyl-carrier-protein] reductase (NADPH) (n-C10:0), EC 2.3.1.86
   H+ + NADPH + Trans-Dec-2-enoyl-[acyl-carrier protein] -> Decanoyl-ACP (n-C10:0ACP) + NADP+  (cytosol)
   Genes: fabI

47. Trans-2-decenoyl-ACP isomerase
   Trans-Dec-2-enoyl-[acyl-carrier protein] <-> Cis-dec-3-enoyl-[acyl-carrier protein] (n-C10:1)  (cytosol)
   Genes: fabZ

48. 3-oxoacyl-[acyl-carrier-protein] synthase (n-C12:1), EC 2.3.1.41
   Cis-dec-3-enoyl-[acyl-carrier protein] (n-C10:1) + H+ + Malonyl-[acyl-carrier protein] -> 3-oxo-cis-dodec-5-enoyl-[acyl-carrier protein] + Acyl carrier protein + CO2  (cytosol)
   Genes: BRW83_RS10660 or WP_005879474.1

49. 3-oxoacyl-[acyl-carrier-protein] reductase (n-C12:1), EC 1.1.1.100
   3-oxo-cis-dodec-5-enoyl-[acyl-carrier protein] + H+ + NADPH -> (R)-3-hydroxy-cis-dodec-5-enoyl-[acyl-carrier protein] + NADP+  (cytosol)
   Genes: fabG or WP_036602880.1

50. 3-hydroxyacyl-[acyl-carrier-protein] dehydratase (n-C12:1), EC 4.2.1.61
   (R)-3-hydroxy-cis-dodec-5-enoyl-[acyl-carrier protein] -> H2O + Trans-3-cis-5-dodecenoyl-[acyl-carrier protein]  (cytosol)
   Genes: fabZ

51. Enoyl-[acyl-carrier-protein] reductase (NADH) (n-C12:1), EC 1.3.1.9
   H+ + NADH + Trans-3-cis-5-dodecenoyl-[acyl-carrier protein] -> Cis-dodec-5-enoyl-[acyl-carrier protein] (n-C12:1) + NAD+  (cytosol)
   Genes: fabI

52. 3-oxoacyl-[acyl-carrier-protein] synthase (n-C14:1), EC 2.3.1.41
   Cis-dodec-5-enoyl-[acyl-carrier protein] (n-C12:1) + H+ + Malonyl-[acyl-carrier protein] -> 3-oxo-cis-myristol-7-eoyl-[acyl-carrier protein] + Acyl carrier protein + CO2  (cytosol)
   Genes: BRW83_RS10660 or WP_005879474.1

53. 3-oxoacyl-[acyl-carrier-protein] reductase (n-C14:1), EC 1.1.1.100
   3-oxo-cis-myristol-7-eoyl-[acyl-carrier protein] + H+ + NADPH -> (R)-3-hydroxy-cis-myristol-7-eoyl-[acyl-carrier protein] + NADP+  (cytosol)
   Genes: fabG or WP_036602880.1

54. 3-hydroxyacyl-[acyl-carrier-protein] dehydratase (n-C14:1), EC 4.2.1.61
   (R)-3-hydroxy-cis-myristol-7-eoyl-[acyl-carrier protein] -> H2O + Trans-3-cis-7-myristoleoyl-[acyl-carrier protein]  (cytosol)
   Genes: fabZ

55. Enoyl-[acyl-carrier-protein] reductase (NADH) (n-C14:1), EC 1.3.1.9
   H+ + NADH + Trans-3-cis-7-myristoleoyl-[acyl-carrier protein] -> NAD+ + Cis-tetradec-7-enoyl-[acyl-carrier protein] (n-C14:1)  (cytosol)
   Genes: fabI

56. 3-oxoacyl-[acyl-carrier-protein] synthase (n-C16:1), EC 2.3.1.41
   H+ + Malonyl-[acyl-carrier protein] + Cis-tetradec-7-enoyl-[acyl-carrier protein] (n-C14:1) -> 3-oxo-cis-palm-9-eoyl-[acyl-carrier protein] + Acyl carrier protein + CO2  (cytosol)
   Genes: BRW83_RS10660 or WP_005879474.1

57. 3-oxoacyl-[acyl-carrier-protein] reductase (n-C16:1), EC 1.1.1.100
   3-oxo-cis-palm-9-eoyl-[acyl-carrier protein] + H+ + NADPH -> (R)-3-hydroxy-cis-palm-9-eoyl-[acyl-carrier protein] + NADP+  (cytosol)
   Genes: fabG or WP_036602880.1

58. 3-hydroxyacyl-[acyl-carrier-protein] dehydratase (n-C16:1), EC 4.2.1.61
   (R)-3-hydroxy-cis-palm-9-eoyl-[acyl-carrier protein] -> H2O + Trans-3-cis-9-palmitoleoyl-[acyl-carrier protein]  (cytosol)
   Genes: fabZ

59. Enoyl-[acyl-carrier-protein] reductase (NADH) (n-C16:1), EC 1.3.1.9
   H+ + NADH + Trans-3-cis-9-palmitoleoyl-[acyl-carrier protein] -> Cis-hexadec-9-enoyl-[acyl-carrier protein] (n-C16:1) + NAD+  (cytosol)
   Genes: fabI

60. Enoyl-[acyl-carrier-protein] reductase (NADPH) (n-C16:1), EC 1.3.1.10
   H+ + NADPH + Trans-3-cis-9-palmitoleoyl-[acyl-carrier protein] -> Cis-hexadec-9-enoyl-[acyl-carrier protein] (n-C16:1) + NADP+  (cytosol)
   Genes: fabI

61. Enoyl-[acyl-carrier-protein] reductase (NADPH) (n-C14:1), EC 1.3.1.10
   H+ + NADPH + Trans-3-cis-7-myristoleoyl-[acyl-carrier protein] -> NADP+ + Cis-tetradec-7-enoyl-[acyl-carrier protein] (n-C14:1)  (cytosol)
   Genes: fabI

62. Enoyl-[acyl-carrier-protein] reductase (NADPH) (n-C12:1), EC 1.3.1.10
   H+ + NADPH + Trans-3-cis-5-dodecenoyl-[acyl-carrier protein] -> Cis-dodec-5-enoyl-[acyl-carrier protein] (n-C12:1) + NADP+  (cytosol)
   Genes: fabI

63. Enoyl-[acyl-carrier-protein] reductase (NADPH) (n-C8:0), EC 2.3.1.86
   H+ + NADPH + Trans-Oct-2-enoyl-[acyl-carrier protein] -> NADP+ + Octanoyl-ACP (n-C8:0ACP)  (cytosol)
   Genes: fabI

64. Enoyl-[acyl-carrier-protein] reductase (NADPH) (n-C6:0), EC 2.3.1.86
   H+ + NADPH + Trans-Hex-2-enoyl-[acyl-carrier protein] -> Hexanoyl-ACP (n-C6:0ACP) + NADP+  (cytosol)
   Genes: fabI

65. Enoyl-[acyl-carrier-protein] reductase (NADPH) (n-C4:0), EC 2.3.1.86
   But-2-enoyl-[acyl-carrier protein] + H+ + NADPH -> Butyryl-ACP (n-C4:0ACP) + NADP+  (cytosol)
   Genes: fabI

66. D-alanine-D-alanine ligase (reversible), EC 6.3.2.4
   2 D-Alanine + ATP <-> ADP + D-Alanyl-D-alanine + H+ + Phosphate  (cytosol)
   Genes: BRW83_RS02255

67. UDP-N-acetylmuramoyl-L-alanyl-D-glutamyl-meso-2,6-diaminopimeloyl-D-alanyl-D-alanine synthetase, EC 6.3.2.10
   D-Alanyl-D-alanine + ATP + UDP-N-acetylmuramoyl-L-alanyl-D-gamma-glutamyl-meso-2,6-diaminopimelate -> ADP + H+ + Phosphate + UDP-N-acetylmuramoyl-L-alanyl-D-glutamyl-meso-2,6-diaminopimeloyl-D-alanyl-D-alanine  (cytosol)
   Genes: BRW83_RS02225

68. Phospho-N-acetylmuramoyl-pentapeptide-transferase (meso-2,6-diaminopimelate), EC 2.7.8.13
   Undecaprenyl phosphate + UDP-N-acetylmuramoyl-L-alanyl-D-glutamyl-meso-2,6-diaminopimeloyl-D-alanyl-D-alanine -> Undecaprenyl-diphospho-N-acetylmuramoyl-L-alanyl-D-glutamyl-meso-2,6-diaminopimeloyl-D-alanyl-D-alanine + UMP  (cytosol)
   Genes: mraY

69. UDP-N-acetylglucosamine-N-acetylmuramyl-(pentapeptide)pyrophosphoryl-undecaprenol N-acetylglucosamine transferase, EC 2.4.1.227
   UDP-N-acetyl-D-glucosamine + Undecaprenyl-diphospho-N-acetylmuramoyl-L-alanyl-D-glutamyl-meso-2,6-diaminopimeloyl-D-alanyl-D-alanine -> H+ + Undecaprenyl-diphospho-N-acetylmuramoyl-(N-acetylglucosamine)-L-ala-D-glu-meso-2,6-diaminopimeloyl-D-ala-D-ala + UDP  (cytosol)
   Genes: WP_036603212.1

70. Fatty-acid-CoA thioesterase (octadecanoate), EC 3.1.2.2
   H2O + Stearoyl-CoA (n-C18:0CoA) -> CoA + H+ + Octadecanoate (n-C18:0)  (cytosol)

71. Fatty-acid-CoA ligase (dodecanoate transport via vectoral Co-A coupling)
   ATP [cytosol] + CoA [cytosol] + Dodecanoate (n-C12:0) [periplasm] + H+ [periplasm] -> AMP [cytosol] + Dodecanoyl-CoA (n-C12:0CoA) [cytosol] + H+ [cytosol] + Diphosphate [cytosol]

72. Fatty-acid-CoA ligase (tetradecenoate transport via vectoral Co-A coupling)
   ATP [cytosol] + CoA [cytosol] + H+ [periplasm] + Tetradecenoate (n-C14:1) [periplasm] -> AMP [cytosol] + H+ [cytosol] + Diphosphate [cytosol] + Tetradecenoyl-CoA (n-C14:1CoA) [cytosol]

73. Fatty-acid-CoA ligase (hexadecenoate transport via vectoral Co-A coupling)
   ATP [cytosol] + CoA [cytosol] + H+ [periplasm] + Hexadecenoate (n-C16:1) [periplasm] -> AMP [cytosol] + H+ [cytosol] + Hexadecenoyl-CoA (n-C16:1CoA) [cytosol] + Diphosphate [cytosol]

74. Fatty-acid-CoA thioesterase (hexadecenoate)
   H2O + Hexadecenoyl-CoA (n-C16:1CoA) -> CoA + H+ + Hexadecenoate (n-C16:1)  (cytosol)

75. Glucosamine-1-phosphate N-acetyltransferase, EC 2.3.1.157
   Acetyl-CoA + D-Glucosamine 1-phosphate -> N-Acetyl-D-glucosamine 1-phosphate + CoA + H+  (cytosol)
   Genes: glmU

76. UDP-N-acetylglucosamine diphosphorylase, EC 2.7.7.23
   N-Acetyl-D-glucosamine 1-phosphate + H+ + UTP -> Diphosphate + UDP-N-acetyl-D-glucosamine  (cytosol)
   Genes: glmU

77. UDP-N-acetylglucosamine 1-carboxyvinyltransferase, EC 2.5.1.7
   Phosphoenolpyruvate + UDP-N-acetyl-D-glucosamine -> Phosphate + UDP-N-acetyl-3-O-(1-carboxyvinyl)-D-glucosamine  (cytosol)
   Genes: murA

78. UDP-N-acetylenolpyruvoylglucosamine reductase, EC 1.3.1.98
   H+ + NADPH + UDP-N-acetyl-3-O-(1-carboxyvinyl)-D-glucosamine -> NADP+ + UDP-N-acetylmuramate  (cytosol)
   Genes: WP_036603228.1

79. UDP-N-acetylmuramoyl-L-alanine synthetase, EC 6.3.2.8
   L-Alanine + ATP + UDP-N-acetylmuramate -> ADP + H+ + Phosphate + UDP-N-acetylmuramoyl-L-alanine  (cytosol)
   Genes: murC

80. UDP-N-acetylmuramoyl-L-alanyl-D-glutamate synthetase, EC 6.3.2.9
   ATP + D-Glutamate + UDP-N-acetylmuramoyl-L-alanine -> ADP + H+ + Phosphate + UDP-N-acetylmuramoyl-L-alanyl-D-glutamate  (cytosol)
   Genes: murD

81. UDP-N-acetylmuramoyl-L-alanyl-D-glutamyl-meso-2,6-diaminopimelate synthetase, EC 6.3.2.13
   Meso-2,6-Diaminoheptanedioate + ATP + UDP-N-acetylmuramoyl-L-alanyl-D-glutamate -> ADP + H+ + Phosphate + UDP-N-acetylmuramoyl-L-alanyl-D-gamma-glutamyl-meso-2,6-diaminopimelate  (cytosol)
   Genes: BRW83_RS02220

82. Glucose-1-phosphate thymidylyltransferase, EC 2.7.7.24
   DTTP + D-Glucose 1-phosphate + H+ -> DTDPglucose + Diphosphate  (cytosol)
   Genes: rfbA

83. DTDPglucose 4,6-dehydratase, EC 4.2.1.46
   DTDPglucose -> DTDP-4-dehydro-6-deoxy-D-glucose + H2O  (cytosol)
   Genes: WP_005880090.1 or WP_005880091.1 or rfbB

84. DTDP-4-dehydrorhamnose 3,5-epimerase, EC 5.1.3.13
   DTDP-4-dehydro-6-deoxy-D-glucose -> DTDP-4-dehydro-6-deoxy-L-mannose  (cytosol)
   Genes: rfbC or rfbC

85. DTDP-4-dehydrorhamnose reductase, EC 1.1.1.133
   DTDP-4-dehydro-6-deoxy-L-mannose + H+ + NADPH -> DTDP-L-rhamnose + NADP+  (cytosol)
   Genes: rfbD

86. UTP-glucose-1-phosphate uridylyltransferase (irreversible), EC 2.7.7.9
   D-Glucose 1-phosphate + H+ + UTP -> Diphosphate + UDPglucose  (cytosol)
   Genes: galU or galU

87. Glutamine-fructose-6-phosphate transaminase, EC 2.6.1.16
   D-Fructose 6-phosphate + L-Glutamine -> D-Glucosamine 6-phosphate + L-Glutamate  (cytosol)
   Genes: glmS

88. Phosphoglucosamine mutase, EC 5.4.2.10
   D-Glucosamine 1-phosphate <-> D-Glucosamine 6-phosphate  (cytosol)
   Genes: glmM

89. Glutamate racemase, EC 5.1.1.3
   D-Glutamate <-> L-Glutamate  (cytosol)
   Genes: murI

90. Myo-inositol 1-phosphatase, EC 3.1.3.25
   H2O + 1D-myo-Inositol 1-phosphate -> Myo-Inositol + Phosphate  (cytosol)
   Genes: BRW83_RS05265

91. Undecaprenyl-diphosphatase
   H2O + Undecaprenyl diphosphate -> H+ + Phosphate + Undecaprenyl phosphate  (cytosol)
   Genes: BRW83_RS11530

92. GDP-mannose phyrophosphatase, EC 3.6.1.21
   GDP-D-mannose + H2O -> GMP + 2 H+ + D-Mannose 1-phosphate  (cytosol)

93. Mannose-1-phosphate guanylyltransferase (GDP), EC 2.7.7.22
   GDP + H+ + D-Mannose 1-phosphate -> GDP-D-mannose + Phosphate  (cytosol)
   Genes: murU

Subsystem: Cell Envelope Biosynthesis